762209.0 (lanl/friendlyNets): Phenylalanine, tyrosine and tryptophan biosynthesis
Organism: Bifidobacterium callitrichos
18 reactions and 15 genes.
The model file names no subsystems; reactions are grouped by the subsystem or pathway that their identifiers have in BiGG, VMH, KEGG or MetaCyc, so a group may be only a fragment of its pathway.

reaction | equation | compartment | EC | gene rule | PMID
rxn00526_c0: L-arogenate:NADP+ oxidoreductase | Pretyrosine + NADP -> L-Tyrosine + NADPH + CO2 | cytosol | 1.3.1.78, 1.3.1.79 | WP_190973549.1 | -
rxn01739_c0: ATP:shikimate 3-phosphotransferase | Shikimate + ATP -> 3-phosphoshikimate + ADP + H+ | cytosol | 2.7.1.71 | EMB92_RS00790 | -
rxn02476_c0: Phosphoenolpyruvate:3-phosphoshikimate 5-O-(1-carboxyvinyl)-transferase | Phosphoenolpyruvate + 3-phosphoshikimate <-> Phosphate + 5-O--1-Carboxyvinyl-3-phosphoshikimate | cytosol | 2.5.1.19 | aroA | -
rxn01255_c0: 5-O-(1-Carboxyvinyl)-3-phosphoshikimate phosphate-lyase (chorismate-forming) | 5-O--1-Carboxyvinyl-3-phosphoshikimate -> Phosphate + Chorismate | cytosol | 4.2.3.5 | aroC | -
rxn00727_c0: Chorismate pyruvate-lyase (amino-accepting) | L-Glutamine + Chorismate -> Anthranilate + Pyruvate + L-Glutamate + H+ | cytosol | 4.1.3.27 | trpE and EMB92_RS06530 | -
rxn00791_c0: N-(5-Phospho-D-ribosyl)anthranilate:pyrophosphate phosphoribosyl-transferase | Anthranilate + PRPP -> N-5-phosphoribosyl-anthranilate + PPi + H+ | cytosol | 2.4.2.18 | trpD | -
rxn01256_c0: Chorismate pyruvatemutase | Chorismate -> Prephenate | cytosol | 5.4.99.5 | EMB92_RS10095 or EMB92_RS00260 | -
rxn01268_c0: Prephenate:NAD+ oxidoreductase(decarboxylating) | Prephenate + NAD -> p-hydroxyphenylpyruvate + NADH + CO2 | cytosol | 1.3.1.12 | aroA | -
rxn01000_c0: prephenate hydro-lyase (decarboxylating; phenylpyruvate-forming) | H+ + Prephenate -> Phenylpyruvate + H2O + CO2 | cytosol | 4.2.1.51, 4.2.1.91 | EMB92_RS10095 or EMB92_RS00260 | -
rxn00726_c0: chorismate pyruvate-lyase (amino-accepting; anthranilate-forming) | NH3 + Chorismate -> H2O + Pyruvate + H+ + Anthranilate | cytosol | 4.1.3.27 | trpE and EMB92_RS06530 | -
rxn01740_c0: Shikimate:NADP+ 3-oxidoreductase | NADP + Shikimate <-> 3-Dehydroshikimate + NADPH + H+ | cytosol | 1.1.1.25, 1.1.1.282 | EMB92_RS02365 | -
rxn01332_c0: Phosphoenolpyruvate:D-erythrose-4-phosphate C-(1-carboxyvinyl)transferase (phosphate hydrolysing, 2-carboxy-2-oxoethyl-forming) | H2O + Phosphoenolpyruvate + D-Erythrose4-phosphate -> Phosphate + DAHP | cytosol | 2.5.1.54, 4.1.2.15 | EMB92_RS05230 or EMB92_RS05225 | -
rxn02212_c0: 2-Dehydro-3-deoxy-D-arabino-heptonate 7-phosphate phosphate-lyase (cyclyzing) | DAHP -> 5-Dehydroquinate + Phosphate | cytosol | 4.2.3.4 | EMB92_RS00790 | -
rxn02213_c0: 3-Dehydroquinate hydro-lyase | 5-Dehydroquinate -> H2O + 3-Dehydroshikimate | cytosol | 4.2.1.10 | aroQ | -
rxn02507_c0: 1-(2-Carboxyphenylamino)-1-deoxy-D-ribulose-5-phosphate carboxy-lyase(cyclizing) | 1-(2-carboxyphenylamino)-1-deoxyribulose 5-phosphate + H+ -> H2O + CO2 + Indoleglycerol phosphate | cytosol | 4.1.1.48 | EMB92_RS01500 | -
rxn01682_c0: (1S,2R)-1-C-(indol-3-yl)glycerol 3-phosphate D-glyceraldehyde-3-phosphate-lyase | Indoleglycerol phosphate <-> Glyceraldehyde3-phosphate + indol | cytosol | 4.1.2.8, 4.2.1.20 | EMB92_RS01500 and trpA | -
rxn00474_c0: L-serine hydro-lyase (adding indole; L-tryptophan-forming) | L-Serine + indol -> L-Tryptophan + H2O | cytosol | 4.2.1.122, 4.2.1.20 | EMB92_RS01500 and trpA | -
rxn00525_c0: L-arogenate:NAD+ oxidoreductase | NAD + Pretyrosine -> NADH + CO2 + L-Tyrosine | cytosol | 1.3.1.43, 1.3.1.79 | WP_190973549.1 | -

Genes: EMB92_RS01500, trpA, WP_190973549.1, EMB92_RS00790, aroA, trpE, EMB92_RS06530, EMB92_RS10095, EMB92_RS00260, EMB92_RS02365, aroC, trpD, aroQ, EMB92_RS05230, EMB92_RS05225